# Vancomycin resistance - Granulicella sp. 5B5
KEGG pathway grb01502
Organism: Granulicella sp. 5B5 (Prokaryotes > Bacteria > Acidobacteriota > Granulicella)
Genes are placed on KEGG's reference pathway by orthology. The organism may not use every step.
Only part of this genome's gene assignments is listed here.
Class: Human Diseases > Drug resistance: antimicrobial

Genes:
- GOB94_05020: phospho-N-acetylmuramoyl-pentapeptide-transferase [K01000; EC 2.7.8.13]
- GOB94_08970: D-alanine--D-alanine ligase [K01921; EC 6.3.2.4]
- murF (GOB94_05025): UDP-N-acetylmuramoyl-tripeptide--D-alanyl-D-alanine ligase [K01929; EC 6.3.2.10]
